One subsystem of TBhypo680 (joshamilton/Hamilton_acI_2017), a genome-scale metabolic model of an organism or community that the file does not name: 10 reactions and 6 genes.
The model file names no subsystems; reactions are grouped by the subsystem or pathway that their identifiers have in BiGG, VMH, KEGG or MetaCyc, so a group may be only a fragment of its pathway.

reaction | equation | compartment | EC | gene rule | PMID
GTP 7,8-8,9-dihydrolase | GTP => Formamidopyrimidine nucleoside triphosphate | cytosol | 3.5.4.16 | TBhypo680_CDS_2444 | -
Formamidopyrimidine nucleoside triphosphate 7,8-8,9-dihydrolase | Formamidopyrimidine nucleoside triphosphate <=> Formate + 2,5-Diaminopyrimidine nucleoside triphosphate | cytosol | 3.5.4.16 | TBhypo680_CDS_2444 | -
GTP 7,8-8,9-dihydrolase | 2,5-Diaminopyrimidine nucleoside triphosphate <=> 2,5-Diamino-6-(5'-triphosphoryl-3',4'-trihydroxy-2'-oxopentyl)- amino-4-oxopyrimidine | cytosol | 3.5.4.16 | TBhypo680_CDS_2444 | -
2-Amino-4-hydroxy-6-(erythro-1,2,3-trihydroxypropyl) | 2,5-Diamino-6-(5'-triphosphoryl-3',4'-trihydroxy-2'-oxopentyl)- amino-4-oxopyrimidine => 7,8-Dihydroneopterin 3'-triphosphate | cytosol | 3.5.4.16 | TBhypo680_CDS_2444 | -
Tetrahydrofolate:L-glutamate gamma-ligase (ADP-forming) | L-Glutamate + Tetrahydrofolate => THF-L-glutamate | cytosol | 6.3.2.17 | TBhypo680_CDS_2268 and TBhypo680_CDS_2268 | -
2-Amino-4-hydroxy-6-hydroxymethyl-7,8-dihydropteridine:4- | ABEE + 6-hydroxymethyl dihydropterin <=> Dihydropteroate | cytosol | 2.5.1.15 | TBhypo680_CDS_2443 | -
7,8-dihydropteroate:L-glutamate ligase (ADP-forming) | L-Glutamate + Dihydropteroate => Dihydrofolate | cytosol | 6.3.2.12, 6.3.2.17 | TBhypo680_CDS_2268 and TBhypo680_CDS_2268 | -
ATP:2-amino-4-hydroxy-6-hydroxymethyl-7,8-dihydropteridine | 6-hydroxymethyl dihydropterin <=> 2-Amino-4-hydroxy-6-hydroxymethyl-7-8-dihydropteridinediphosphate | cytosol | 2.7.6.3 | TBhypo680_CDS_2441 | -
2-Amino-4-hydroxy-6-hydroxymethyl-7,8-dihydropteridine- | ABEE + 2-Amino-4-hydroxy-6-hydroxymethyl-7-8-dihydropteridinediphosphate => Dihydropteroate | cytosol | 2.5.1.15 | TBhypo680_CDS_2443 | -
chorismate:L-glutamine aminotransferase | Chorismate <=> ADC | cytosol | 2.6.1.85 | TBhypo680_CDS_1936 or TBhypo680_CDS_2343 or TBhypo680_CDS_2343 | -

Subsystem: Folate biosynthesis